Pathway: Carbon metabolism - Syntrophomonas wolfei
KEGG pathway swo01200
Organism: Syntrophomonas wolfei (Prokaryotes > Bacteria > Clostridia > Syntrophomonas)
Projected from a reference pathway through KEGG orthologs, so not all of it need apply to this organism.
Class: Pathway map

Carbon metabolism is the most basic aspect of life. This map presents an overall view of central carbon metabolism, where the number of carbons is shown for each compound denoted by a circle, excluding a cofactor (CoA, CoM, THF, or THMPT) that is replaced by an asterisk. The map contains carbon utilization pathways of glycolysis (map00010), pentose phosphate pathway (map00030), and citrate cycle (map00020), and six known carbon fixation pathways (map00710 and map00720) as well as some pathways of methane metabolism (map00680). The six carbon fixation pathways are: (1) reductive pentose phosphate cycle (Calvin cycle) in plants and cyanobacteria that perform oxygenic photosynthesis, (2) reductive citrate cycle in photosynthetic green sulfur bacteria and some chemolithoautotrophs, (3) 3-hydroxypropionate bi-cycle in photosynthetic green nonsulfur bacteria, two variants of 4-hydroxybutyrate pathways in Crenarchaeota called (4) hydroxypropionate-hydroxybutyrate cycle and (5) dicarboxylate-hydroxybutyrate cycle, and (6) reductive acetyl-CoA pathway in methanogenic bacteria.

[Glycolysis (Embden-Meyerhof pathway), glucose => pyruvate (module M00001, complete in this genome)]
Step 1: alpha-D-Glucose => alpha-D-Glucose 6-phosphate. ATP + alpha-D-Glucose <=> ADP + alpha-D-Glucose 6-phosphate (R01786, EC 2.7.1.2). Catalysed by glucokinase: Swol_0259.
Step 2: alpha-D-Glucose 6-phosphate <=> D-Fructose 6-phosphate (R13199, EC 5.3.1.9). Catalysed by glucose/mannose-6-phosphate isomerase: Swol_0260.
Step 3: D-Fructose 6-phosphate => D-Fructose 1,6-bisphosphate. ATP + D-Fructose 6-phosphate <=> ADP + D-Fructose 1,6-bisphosphate (R00756, EC 2.7.1.11). Catalysed by 6-phosphofructokinase 1: Swol_2041; ATP-dependent phosphofructokinase / diphosphate-dependent phosphofructokinase: Swol_1170.
Step 4: D-Fructose 1,6-bisphosphate <=> Glycerone phosphate + D-Glyceraldehyde 3-phosphate (R01068, EC 4.1.2.13). Catalysed by fructose-bisphosphate aldolase, class II: Swol_2411.
Step 5: Glycerone phosphate <=> D-Glyceraldehyde 3-phosphate. D-Glyceraldehyde 3-phosphate <=> Glycerone phosphate (R01015, EC 5.3.1.1). Catalysed by triosephosphate isomerase (TIM): Swol_0274.
Step 6: D-Glyceraldehyde 3-phosphate <=> 3-Phospho-D-glyceroyl phosphate. D-Glyceraldehyde 3-phosphate + Orthophosphate + NAD+ <=> 3-Phospho-D-glyceroyl phosphate + NADH + H+ (R01061, EC 1.2.1.12). Catalysed by glyceraldehyde 3-phosphate dehydrogenase (phosphorylating): Swol_0272.
Step 7: 3-Phospho-D-glyceroyl phosphate <=> 3-Phospho-D-glycerate. ATP + 3-Phospho-D-glycerate <=> ADP + 3-Phospho-D-glyceroyl phosphate (R01512, EC 2.7.2.3). Catalysed by phosphoglycerate kinase: Swol_0273.
Step 8: 3-Phospho-D-glycerate <=> 2-Phospho-D-glycerate. 2-Phospho-D-glycerate <=> 3-Phospho-D-glycerate (R01518, EC 5.4.2.12). Catalysed by 2,3-bisphosphoglycerate-independent phosphoglycerate mutase: Swol_0275; 2,3-bisphosphoglycerate-independent phosphoglycerate mutase: Swol_1301.
Step 9: 2-Phospho-D-glycerate <=> Phosphoenolpyruvate. 2-Phospho-D-glycerate <=> Phosphoenolpyruvate + H2O (R00658, EC 4.2.1.11). Catalysed by enolase 1/2/3: Swol_0276.
Step 10: Phosphoenolpyruvate => Pyruvate. ATP + Pyruvate <=> ADP + Phosphoenolpyruvate (R00200, EC 2.7.1.40). Catalysed by pyruvate kinase: Swol_2040.

[Glycine cleavage system (module M00621, complete in this genome)]
Step 1: Glycine + Lipoylprotein <=> [Protein]-S8-aminomethyldihydrolipoyllysine + CO2 (R03425, EC 1.4.4.2). Catalysed by glycine cleavage system P protein (glycine dehydrogenase) subunit 1: Swol_1981; glycine cleavage system P protein (glycine dehydrogenase) subunit 2: Swol_1980.
Step 2: [Protein]-S8-aminomethyldihydrolipoyllysine + Tetrahydrofolate <=> Dihydrolipoylprotein + 5,10-Methylenetetrahydrofolate + Ammonia (R04125, EC 2.1.2.10). Catalysed by glycine cleavage system T protein (aminomethyltransferase): Swol_1983.
Step 3: Dihydrolipoylprotein => Lipoylprotein. Dihydrolipoylprotein + NAD+ <=> Lipoylprotein + NADH + H+ (R03815, EC 1.8.1.4). Catalysed by dihydrolipoyl dehydrogenase: Swol_1978.
Step 4: From the substrate of step 2: Glycine + Tetrahydrofolate => Ammonia + 5,10-Methylenetetrahydrofolate. Glycine + Tetrahydrofolate + NAD+ <=> 5,10-Methylenetetrahydrofolate + Ammonia + CO2 + NADH + H+ (R01221, EC 1.4.1.27). Catalysed by glycine cleavage system P protein (glycine dehydrogenase) subunit 1: Swol_1981; glycine cleavage system P protein (glycine dehydrogenase) subunit 2: Swol_1980; dihydrolipoyl dehydrogenase: Swol_1978; glycine cleavage system T protein (aminomethyltransferase): Swol_1983; glycine cleavage system H protein: Swol_1982.

[Cysteine biosynthesis, serine => cysteine (module M00021, complete in this genome)]
Step 1: L-Serine => O-Acetyl-L-serine. L-Serine + Acetyl-CoA <=> O-Acetyl-L-serine + CoA (R00586, EC 2.3.1.30). Catalysed by serine O-acetyltransferase: Swol_2356.
Step 2: O-Acetyl-L-serine + Hydrogen sulfide => L-Cysteine. O-Acetyl-L-serine + Hydrogen sulfide <=> L-Cysteine + Acetate (R00897, EC 2.5.1.47). Catalysed by cysteine synthase: Swol_1438, Swol_1605.

[Phosphate acetyltransferase-acetate kinase pathway, acetyl-CoA => acetate (module M00579, complete in this genome)]
Step 1: Acetyl-CoA <=> Acetyl phosphate. Acetyl-CoA + Orthophosphate <=> CoA + Acetyl phosphate (R00230, EC 2.3.1.8). Catalysed by phosphate acetyltransferase: Swol_0767.
Step 2: Acetyl phosphate <=> Acetate. ATP + Acetate <=> ADP + Acetyl phosphate (R00315, EC 2.7.2.1). Catalysed by acetate kinase: Swol_0768.

[Reductive pentose phosphate cycle (Calvin cycle) (module M00165, partly present)]
Step 1: CO2 + D-Ribulose 1,5-bisphosphate => 3-Phospho-D-glycerate. Reaction R00024. No gene is listed for this step.
Step 2: 3-Phospho-D-glycerate <=> 3-Phospho-D-glyceroyl phosphate. Reaction R01512 (Swol_0273), as in step 7 of module M00001.
Step 3: 3-Phospho-D-glyceroyl phosphate <=> D-Glyceraldehyde 3-phosphate. Reaction R01061 (Swol_0272), as in step 6 of module M00001.
Step 4: D-Glyceraldehyde 3-phosphate <=> Glycerone phosphate. Reaction R01015 (Swol_0274), as in step 5 of module M00001.
Step 5: D-Glyceraldehyde 3-phosphate + Glycerone phosphate <=> D-Fructose 1,6-bisphosphate. Reaction R01068 (Swol_2411), as in step 4 of module M00001.
Step 6: D-Fructose 1,6-bisphosphate => D-Fructose 6-phosphate. D-Fructose 1,6-bisphosphate + H2O <=> D-Fructose 6-phosphate + Orthophosphate (R00762, EC 3.1.3.11). Catalysed by fructose-1,6-bisphosphatase II: Swol_2409.
Step 7: D-Fructose 6-phosphate + D-Glyceraldehyde 3-phosphate <=> D-Erythrose 4-phosphate + D-Xylulose 5-phosphate (R01067, EC 2.2.1.1). Catalysed by transketolase: Swol_0243, Swol_0244.
Step 8: D-Erythrose 4-phosphate + Glycerone phosphate => Sedoheptulose 1,7-bisphosphate. Sedoheptulose 1,7-bisphosphate <=> Glycerone phosphate + D-Erythrose 4-phosphate (R01829, EC 4.1.2.13). Catalysed by fructose-bisphosphate aldolase, class II: Swol_2411.
Step 9: From the product of step 7: D-Erythrose 4-phosphate + D-Fructose 6-phosphate <=> Sedoheptulose 7-phosphate + D-Glyceraldehyde 3-phosphate. Sedoheptulose 7-phosphate + D-Glyceraldehyde 3-phosphate <=> D-Erythrose 4-phosphate + D-Fructose 6-phosphate (R08575, EC 2.2.1.2). Catalysed by transaldolase: Swol_2410.
Step 10: From the product of step 8: Sedoheptulose 1,7-bisphosphate => Sedoheptulose 7-phosphate. Reaction R01845. No gene is listed for this step.
Step 11: Sedoheptulose 7-phosphate + D-Glyceraldehyde 3-phosphate <=> D-Ribose 5-phosphate + D-Xylulose 5-phosphate (R01641, EC 2.2.1.1). Catalysed by transketolase: Swol_0243, Swol_0244.
Step 12: D-Ribose 5-phosphate <=> D-Ribulose 5-phosphate. Reaction R01056. No gene is listed for this step.
Step 13: From the product of step 11: D-Xylulose 5-phosphate <=> D-Ribulose 5-phosphate. D-Ribulose 5-phosphate <=> D-Xylulose 5-phosphate (R01529, EC 5.1.3.1). Catalysed by ribulose-phosphate 3-epimerase: Swol_1223.
Step 14: D-Ribulose 5-phosphate => D-Ribulose 1,5-bisphosphate. Reaction R01523. No gene is listed for this step.

[Methanogenesis, methylamine/dimethylamine/trimethylamine => methane (module M00563, partly present)]
Step 1: Methylamine => 2-(Methylthio)ethanesulfonate. Reaction R09998. No gene is listed for this step.
Step 2: New starting compound: Dimethylamine => 2-(Methylthio)ethanesulfonate. Dimethylamine + Coenzyme M <=> 2-(Methylthio)ethanesulfonate + Methylamine (R09999, EC 2.1.1.247, 2.1.1.249). Catalysed by dimethylamine corrinoid protein: Swol_0418.
Step 3: New starting compound: Trimethylamine => 2-(Methylthio)ethanesulfonate. Reaction R09124. No gene is listed for this step.
Step 4: 2-(Methylthio)ethanesulfonate + Coenzyme B => Methane + Coenzyme M 7-mercaptoheptanoylthreonine-phosphate heterodisulfide. Reaction R04541. No gene is listed for this step.
Step 5: Coenzyme M 7-mercaptoheptanoylthreonine-phosphate heterodisulfide => Coenzyme B. Coenzyme B + Coenzyme M + 2 Oxidized ferredoxin <=> Coenzyme M 7-mercaptoheptanoylthreonine-phosphate heterodisulfide + 2 Reduced ferredoxin + 2 H+ (R11931, EC 1.8.7.3). Catalysed by heterodisulfide reductase subunit A2: Swol_0397; heterodisulfide reductase subunit B2: Swol_0395; heterodisulfide reductase subunit C2: Swol_0394. Alternatively: Coenzyme B + Coenzyme M + 2 Coenzyme F420 + 2 Reduced ferredoxin + 2 H+ <=> Coenzyme M 7-mercaptoheptanoylthreonine-phosphate heterodisulfide + 2 Reduced coenzyme F420 + 2 Oxidized ferredoxin (R11928, EC 1.8.98.4). Catalysed by heterodisulfide reductase subunit A2: Swol_0397; heterodisulfide reductase subunit B2: Swol_0395; heterodisulfide reductase subunit C2: Swol_0394. Alternatively: Coenzyme B + Coenzyme M + 2 Reduced ferredoxin + 2 H+ <=> Coenzyme M 7-mercaptoheptanoylthreonine-phosphate heterodisulfide + 2 Oxidized ferredoxin + 2 Hydrogen (R11943, EC 1.8.98.5). Catalysed by heterodisulfide reductase subunit A2: Swol_0397; heterodisulfide reductase subunit B2: Swol_0395; heterodisulfide reductase subunit C2: Swol_0394; F420-non-reducing hydrogenase iron-sulfur subunit: Swol_0398. Alternatively: Coenzyme B + Coenzyme M + 2 Reduced ferredoxin + 2 CO2 + 2 H+ <=> Coenzyme M 7-mercaptoheptanoylthreonine-phosphate heterodisulfide + 2 Oxidized ferredoxin + 2 Formate (R11944, EC 1.8.98.6). Catalysed by heterodisulfide reductase subunit A2: Swol_0397; heterodisulfide reductase subunit B2: Swol_0395; heterodisulfide reductase subunit C2: Swol_0394; F420-non-reducing hydrogenase iron-sulfur subunit: Swol_0398.

[Further reactions]
* Acetyl-CoA => Malonyl-CoA. ATP + Acetyl-CoA + HCO3- <=> ADP + Orthophosphate + Malonyl-CoA (R00742, EC 6.4.1.2). Catalysed by acetyl-CoA carboxylase, biotin carboxylase subunit: Swol_0559; acetyl-CoA carboxylase carboxyl transferase subunit alpha: Swol_1845; acetyl-CoA carboxylase carboxyl transferase subunit beta: Swol_1846.
* Crotonoyl-CoA <=> (S)-3-Hydroxybutanoyl-CoA. (S)-3-Hydroxybutanoyl-CoA <=> Crotonoyl-CoA + H2O (R03026, EC 4.2.1.150). Catalysed by short-chain-enoyl-CoA hydratase: Swol_0650, Swol_0790, Swol_1484, Swol_1936, Swol_2031, Swol_2566.
* Acetoacetyl-CoA <=> Acetyl-CoA. 2 Acetyl-CoA <=> CoA + Acetoacetyl-CoA (R00238, EC 2.3.1.9). Catalysed by acetyl-CoA C-acetyltransferase: Swol_0308, Swol_0675, Swol_0789, Swol_1486, Swol_1934, Swol_2051.
* Acetyl-CoA <=> Pyruvate. 2 Reduced ferredoxin + Acetyl-CoA + CO2 + 2 H+ <=> 2 Oxidized ferredoxin + Pyruvate + CoA (R01196, EC 1.2.7.1, 1.2.7.11). Catalysed by pyruvate ferredoxin oxidoreductase alpha subunit: Swol_1375, Swol_2235; pyruvate ferredoxin oxidoreductase beta subunit: Swol_1374, Swol_2234; pyruvate ferredoxin oxidoreductase delta subunit: Swol_1376, Swol_2236; pyruvate ferredoxin oxidoreductase gamma subunit: Swol_1377, Swol_2237; 2-oxoglutarate/2-oxoacid ferredoxin oxidoreductase subunit alpha: Swol_0036, Swol_1400; 2-oxoglutarate/2-oxoacid ferredoxin oxidoreductase subunit beta: Swol_0037, Swol_1399.
* (R)-3-Hydroxybutanoyl-CoA <=> Crotonoyl-CoA. (R)-3-Hydroxybutanoyl-CoA <=> Crotonoyl-CoA + H2O (R03027, EC 4.2.1.55). Catalysed by 3-hydroxybutyryl-CoA dehydratase: Swol_1242, Swol_1355, Swol_1356.
* Pyruvate => Phosphoenolpyruvate. ATP + Pyruvate + Orthophosphate <=> AMP + Phosphoenolpyruvate + Diphosphate (R00206, EC 2.7.9.1). Catalysed by pyruvate, orthophosphate dikinase: Swol_1512.
* Pyruvate => Oxaloacetate. ATP + Pyruvate + HCO3- <=> ADP + Orthophosphate + Oxaloacetate (R00344, EC 6.4.1.1). Catalysed by pyruvate carboxylase: Swol_0519.
* Succinyl-CoA <=> 2-Oxoglutarate. 2 Reduced ferredoxin + Succinyl-CoA + CO2 + 2 H+ <=> 2 Oxidized ferredoxin + 2-Oxoglutarate + CoA (R01197, EC 1.2.7.11, 1.2.7.3). Catalysed by 2-oxoglutarate/2-oxoacid ferredoxin oxidoreductase subunit alpha: Swol_0036, Swol_1400; 2-oxoglutarate/2-oxoacid ferredoxin oxidoreductase subunit beta: Swol_0037, Swol_1399; 2-oxoglutarate ferredoxin oxidoreductase subunit delta: Swol_1401; 2-oxoglutarate ferredoxin oxidoreductase subunit gamma: Swol_0038, Swol_1398.
* 2-Oxoglutarate <=> Isocitrate. Isocitrate + NADP+ <=> 2-Oxoglutarate + CO2 + NADPH + H+ (R00267, EC 1.1.1.42). Catalysed by isocitrate dehydrogenase: Swol_0378.
* Glycine => L-Serine. 5,10-Methylenetetrahydrofolate + Glycine + H2O <=> Tetrahydrofolate + L-Serine (R00945, EC 2.1.2.1). Catalysed by glycine hydroxymethyltransferase: Swol_2392.
* CO2 <=> CO. CO + H2O + 2 Oxidized ferredoxin <=> CO2 + 2 Reduced ferredoxin + 2 H+ (R07157, EC 1.2.7.4). Catalysed by anaerobic carbon-monoxide dehydrogenase iron sulfur subunit: Swol_1832, Swol_1834.
* Formate + Tetrahydrofolate => 10-Formyltetrahydrofolate. Tetrahydrofolate + Formate + ATP <=> ADP + Orthophosphate + 10-Formyltetrahydrofolate (R00943, EC 6.3.4.3). Catalysed by formate--tetrahydrofolate ligase: Swol_1409.
* 10-Formyltetrahydrofolate => 5,10-Methenyltetrahydrofolate. 5,10-Methenyltetrahydrofolate + H2O <=> 10-Formyltetrahydrofolate + H+ (R01655, EC 3.5.4.9). Catalysed by methylenetetrahydrofolate dehydrogenase (NADP+) / methenyltetrahydrofolate cyclohydrolase: Swol_0566, Swol_1474.
* 5,10-Methenyltetrahydrofolate => 5,10-Methylenetetrahydrofolate. 5,10-Methylenetetrahydrofolate + NADP+ <=> 5,10-Methenyltetrahydrofolate + NADPH (R01220, EC 1.5.1.5). Catalysed by methylenetetrahydrofolate dehydrogenase (NADP+) / methenyltetrahydrofolate cyclohydrolase: Swol_0566, Swol_1474.
* 5,10-Methylenetetrahydrofolate => 5-Methyltetrahydrofolate. 5-Methyltetrahydrofolate + NAD+ <=> 5,10-Methylenetetrahydrofolate + NADH + H+ (R07168, EC 1.5.1.54). Catalysed by methylenetetrahydrofolate reductase (NADH): Swol_0380, Swol_0934.
* 3-Phospho-D-glycerate => 3-Phosphonooxypyruvate. 3-Phospho-D-glycerate + NAD+ <=> 3-Phosphonooxypyruvate + NADH + H+ (R01513, EC 1.1.1.95). Catalysed by D-3-phosphoglycerate dehydrogenase / 2-oxoglutarate reductase: Swol_0009.
* D-Ribose 5-phosphate <=> 5-Phospho-alpha-D-ribose 1-diphosphate. ATP + D-Ribose 5-phosphate <=> AMP + 5-Phospho-alpha-D-ribose 1-diphosphate (R01049, EC 2.7.6.1). Catalysed by ribose-phosphate pyrophosphokinase: Swol_0068.
* D-Glyceraldehyde => D-Glycerate. D-Glyceraldehyde + H2O + Oxidized ferredoxin <=> D-Glycerate + H+ + Reduced ferredoxin (R08571, EC 1.2.7.5). Catalysed by aldehyde:ferredoxin oxidoreductase: Swol_1703, Swol_1835.
* Pyruvate => Acetyl-CoA. Pyruvate + CoA + NAD+ <=> Acetyl-CoA + CO2 + NADH + H+ (R00209, EC 1.2.1.104). Catalysed by dihydrolipoyl dehydrogenase: Swol_1978.
* (S)-3-Hydroxybutanoyl-CoA <=> Acetoacetyl-CoA. (S)-3-Hydroxybutanoyl-CoA + NADP+ <=> Acetoacetyl-CoA + NADPH + H+ (R01976, EC 1.1.1.157). Catalysed by 3-hydroxybutyryl-CoA dehydrogenase: Swol_0307, Swol_0435, Swol_0791, Swol_1171, Swol_1485, Swol_1935, Swol_2030.
* 2-Oxoglutarate => Succinyl-CoA. 2-Oxoglutarate + CoA + NAD+ <=> Succinyl-CoA + CO2 + NADH + H+ (R08549, EC 1.2.1.105). Catalysed by dihydrolipoyl dehydrogenase: Swol_1978.
* alpha-D-Glucose 6-phosphate <=> beta-D-Fructose 6-phosphate (R02740, EC 5.3.1.9). Catalysed by glucose/mannose-6-phosphate isomerase: Swol_0260.
* Formate => CO2. Formate + NAD+ <=> H+ + CO2 + NADH (R00519, EC 1.17.1.9). Catalysed by formate dehydrogenase major subunit: Swol_0799, Swol_0800, Swol_1825; formate dehydrogenase iron-sulfur subunit: Swol_0798, Swol_1824; formate dehydrogenase subunit gamma: Swol_0797, Swol_1823, Swol_1927.

[Modules complete in this genome]
* Cysteine biosynthesis, serine => cysteine (M00021)
* Glycolysis, core module involving three-carbon compounds (M00002)
* PRPP biosynthesis, ribose-5P => PRPP (M00005)
* Glycolysis (Embden-Meyerhof pathway), glucose => pyruvate (M00001)
* Glycine cleavage system (M00621)
* Phosphate acetyltransferase-acetate kinase pathway, acetyl-CoA => acetate (M00579)
* Pyruvate oxidation, pyruvate => acetyl-CoA (M00307)
